GCA_013304445.1 (dienerlab/2026_strain_course): ARGDEGRAD-PWY2
Organism: an organism or community that the file does not name
5 reactions and 2 genes.

1. ATP:carbamate phosphotransferase, EC 2.7.2.2
   CO2 + NH3 + ATP ⇌ 2 H+ + ADP + Carbamoylphosphate  (cytosol)
   Genes: JAAITA010000002_1_178
   KEGG R00150; MetaNetX MNXR96482

2. ATP:carbamate phosphotransferase, EC 2.7.2.2
   ATP + Carbamate ⇌ ADP + Carbamoylphosphate  (cytosol)
   Genes: JAAITA010000002_1_178
   KEGG R01395; MetaNetX MNXR106966

3. Carbamoyl-phosphate:L-ornithine carbamoyltransferase, EC 2.1.3.3
   Carbamoylphosphate + Ornithine → Phosphate + H+ + Citrulline  (cytosol)
   Genes: JAAITA010000009_1_67
   KEGG R01398; MetaNetX MNXR102137

4. L-Arginine iminohydrolase, EC 3.5.3.6
   H2O + L-Arginine → NH3 + Citrulline  (cytosol)
   KEGG R00552; MetaNetX MNXR95941

5. carbamate hydro-lyase, EC 3.5.1.110, 4.2.1.104
   2 H+ + Carbamate ⇌ CO2 + NH3  (cytosol)
   KEGG R07316; MetaNetX MNXR96481

Genes: JAAITA010000002_1_178, JAAITA010000009_1_67